Organism: Saccharomyces cerevisiae S288C
Source: YMDB

Reactions of these enzymes among the pathway's metabolites:
1. PA(14:1(11Z)/18:1(11Z)) + Hydrogen Ion + Cytidine triphosphate => Pyrophosphate + CDP-DG(14:1(11Z)/18:1(11Z)); enzyme: Phosphatidate cytidylyltransferase (CDS1), Phosphatidate cytidylyltransferase, mitochondrial (TAM41)
2. CDP-DG(14:1(11Z)/18:1(11Z)) + Glycerol 3-phosphate => PGP(14:1(11Z)/18:1(11Z)) + Hydrogen Ion + Cytidine monophosphate; enzyme: CDP-diacylglycerol--glycerol-3-phosphate 3-phosphatidyltransferase (PGS1)
3. PGP(14:1(11Z)/18:1(11Z)) + Water => Phosphate + PG(14:1(11Z)/18:1(11Z)); enzyme: Phosphatidylglycerophosphatase GEP4, mitochondrial (GEP4)
4. PG(14:1(11Z)/18:1(11Z)) + CDP-DG(14:1(11Z)/18:1(11Z)) => Cytidine monophosphate + Hydrogen Ion + CL(14:1(11Z)/18:1(11Z)/14:1(11Z)/18:1(11Z)); enzyme: Cardiolipin synthase (CRD1)
5. CL(14:1(11Z)/18:1(11Z)/14:1(11Z)/18:1(11Z)) => 1-MLCL(0:0/16:0/16:0/16:0); enzyme: Cld1p (N1P9W4)
6. 2-MLCL(16:0/16:0/16:0/0:0) => CL(14:1(11Z)/18:1(11Z)/14:1(11Z)/18:1(11Z)); enzyme: Taz1p (N1NWI7)

Proteins:
Probable 1-acyl-sn-glycerol-3-phosphate acyltransferase (SLC1, YDL052C, P33333); Glycerol-3-phosphate O-acyltransferase 1 (GPT1, YBL011W, P32784); Glycerol-3-phosphate O-acyltransferase 2 (GPT2, YKR067W, P36148); Lysophospholipid acyltransferase (ALE1, YOR175C, Q08548); CDP-diacylglycerol--glycerol-3-phosphate 3-phosphatidyltransferase (PGS1, YCL004W, P25578); Phosphatidate cytidylyltransferase (CDS1, YBR029C, P38221); Cardiolipin synthase (CRD1, YDL142C, Q07560); Lipase 5 (TGL5, YOR081C, Q12043); Lipase 4 (TGL4, YKR089C, P36165); Phosphatidylglycerophosphatase GEP4, mitochondrial (GEP4, YHR100C, P38812); Taz1p (N1NWI7); Cld1p (N1P9W4); Mitochondrial distribution and morphology protein 35 (MDM35, YKL053C-A, O60200); Mitochondrial distribution and morphology protein 10 (MDM10, YAL010C, P18409); Maintenance of mitochondrial morphology protein 1 (MMM1, YLL006W, P41800); Mitochondrial distribution and morphology protein 34 (MDM34, YGL219C, P53083); Phosphatidate cytidylyltransferase, mitochondrial (TAM41, YGR046W, P53230); Protein UPS1, mitochondrial (UPS1, YLR193C, Q05776); Lysophosphatidic acid:oleoyl-CoA acyltransferase 1 (LOA1, YPR139C, Q06508); Mitochondrial distribution and morphology protein 12 (MDM12, YOL009C, Q92328)

Metabolites:
Coenzyme A; Glycerol 3-phosphate; Pyrophosphate; LPA(16:0/0:0); Cytidine triphosphate; Palmityl-CoA; Dihydroxyacetone phosphate; Cytidine monophosphate; NADPH; NADP; hexadec-2-enoyl-CoA; palmitoyl-CoA; hydron; water; phosphate; PA(16:0/16:1(9Z)); CL(14:1(11Z)/18:1(11Z)/14:1(11Z)/18:1(11Z)); 1-MLCL(0:0/16:0/16:0/16:0); 2-MLCL(16:0/16:0/16:0/0:0); CDP-DG(14:1(11Z)/18:1(11Z)); PA(14:1(11Z)/18:1(11Z)); PGP(14:1(11Z)/18:1(11Z)); PG(14:1(11Z)/18:1(11Z)); Glycerone phosphate

Pathway: Cardiolipin Biosynthesis CL(14:1(11Z)/18:1(11Z)/14:1(11Z)/18:1(11Z)) (PW010269)